Cardiolipin Biosynthesis CL(10:0/16:1(9Z)/20:1(13Z)/24:1(11Z)) (PW005590)

Organism: Saccharomyces cerevisiae S288C
Source: YMDB

Reactions of these enzymes among the pathway's metabolites
1. PA(10:0/16:1(9Z)) + Hydrogen Ion + Cytidine triphosphate => Pyrophosphate + CDP-DG(10:0/16:1(9Z)); enzyme: Phosphatidate cytidylyltransferase (CDS1), Phosphatidate cytidylyltransferase, mitochondrial (TAM41)
2. CDP-DG(10:0/16:1(9Z)) + Glycerol 3-phosphate => PGP(16:0/16:0) + Hydrogen Ion + Cytidine monophosphate; enzyme: CDP-diacylglycerol--glycerol-3-phosphate 3-phosphatidyltransferase (PGS1)
3. PGP(16:0/16:0) + water => phosphate + PG(16:0/16:0); enzyme: Phosphatidylglycerophosphatase GEP4, mitochondrial (GEP4)
4. PG(16:0/16:0) + CDP-DG(20:1(13Z)/24:1(11Z)) => Cytidine monophosphate + Hydrogen Ion + CL(10:0/16:1(9Z)/20:1(13Z)/24:1(11Z)); enzyme: Cardiolipin synthase (CRD1)
5. CL(10:0/16:1(9Z)/20:1(13Z)/24:1(11Z)) => 1-MLCL(0:0/10:0/16:1(9Z)/20:1(13Z)); enzyme: Cld1p (N1P9W4)
6. 2-MLCL(16:0/16:0/16:0/0:0) => CL(10:0/16:1(9Z)/20:1(13Z)/24:1(11Z)); enzyme: Taz1p (N1NWI7)

Proteins
Probable 1-acyl-sn-glycerol-3-phosphate acyltransferase (SLC1, YDL052C, P33333); Glycerol-3-phosphate O-acyltransferase 1 (GPT1, YBL011W, P32784); Glycerol-3-phosphate O-acyltransferase 2 (GPT2, YKR067W, P36148); Lysophospholipid acyltransferase (ALE1, YOR175C, Q08548); CDP-diacylglycerol--glycerol-3-phosphate 3-phosphatidyltransferase (PGS1, YCL004W, P25578); Phosphatidate cytidylyltransferase (CDS1, YBR029C, P38221); Cardiolipin synthase (CRD1, YDL142C, Q07560); Lipase 5 (TGL5, YOR081C, Q12043); Lipase 4 (TGL4, YKR089C, P36165); Phosphatidylglycerophosphatase GEP4, mitochondrial (GEP4, YHR100C, P38812); Taz1p (N1NWI7); Cld1p (N1P9W4); Mitochondrial distribution and morphology protein 35 (MDM35, YKL053C-A, O60200); Mitochondrial distribution and morphology protein 10 (MDM10, YAL010C, P18409); Maintenance of mitochondrial morphology protein 1 (MMM1, YLL006W, P41800); Mitochondrial distribution and morphology protein 34 (MDM34, YGL219C, P53083); Phosphatidate cytidylyltransferase, mitochondrial (TAM41, YGR046W, P53230); Protein UPS1, mitochondrial (UPS1, YLR193C, Q05776); Lysophosphatidic acid:oleoyl-CoA acyltransferase 1 (LOA1, YPR139C, Q06508); Mitochondrial distribution and morphology protein 12 (MDM12, YOL009C, Q92328)

Metabolites
Coenzyme A; Glycerol 3-phosphate; Pyrophosphate; LPA(16:0/0:0); Cytidine triphosphate; Palmityl-CoA; Dihydroxyacetone phosphate; Cytidine monophosphate; NADPH; NADP; hexadec-2-enoyl-CoA; palmitoyl-CoA; hydron; water; phosphate; PA(16:0/16:1(9Z)); CL(10:0/16:1(9Z)/20:1(13Z)/24:1(11Z)); 1-MLCL(0:0/10:0/16:1(9Z)/20:1(13Z)); 2-MLCL(16:0/16:0/16:0/0:0); CDP-DG(10:0/16:1(9Z)); CDP-DG(20:1(13Z)/24:1(11Z)); PA(10:0/16:1(9Z)); PGP(16:0/16:0); PG(16:0/16:0); Glycerone phosphate